One subsystem of Bacteroides_fragilis (ChildrenGutMicrobialGEMs), a genome-scale metabolic model of Bacteroides fragilis: 45 reactions.

1. 2',3'-Cyclic CMP 3'-nucleotidohydrolase, EC 3.1.4.16
   H2O + 2',3'-Cyclic CMP => 3'-CMP  (cyrosol)

2. ATP:nucleoside-diphosphate phosphatransferase, EC 2.7.4.6
   ATP + UDP <=> ADP + UTP  (cyrosol)

3. UTP:ammonia ligase(ADP-forming), EC 6.3.4.2
   ATP + NH3 + UTP <=> 2 H+ + ADP + Phosphate + CTP  (cyrosol)

4. ATP:nucleoside-diphosphate phosphatransferase, EC 2.7.4.6
   ATP + CDP <=> ADP + CTP  (cyrosol)

5. Ribonucleotide reductase: CTP, EC 1.17.4.2
   trdrd + CTP => trdox + H2O + dCTP  (cyrosol)

6. ATP:nucleoside-diphosphate phosphatransferase, EC 2.7.4.6
   ATP + dCDP <=> ADP + dCTP  (cyrosol)

7. TRDR, EC 1.6.4.5
   H+ + trdox + NADPH <=> trdrd + NADP  (cyrosol)

8. Ribonucleotide reductase: UTP, EC 1.17.4.2
   trdrd + UTP => trdox + H2O + dUTP  (cyrosol)

9. ATP:nucleoside-diphosphate phosphatransferase, EC 2.7.4.6
   ATP + dUDP <=> ADP + dUTP  (cyrosol)

10. dUTP nucleotidohydrolase, EC 3.6.1.19
   H2O + dUTP => PPi + dUMP  (cyrosol)

11. ATP:deoxyuridine 5'-phosphotransferase, EC 2.7.1.21
   ATP + Deoxyuridine <=> ADP + dUMP  (cyrosol)

12. 5,10-Methylenetetrahydrofolate:dUMP C-methyltransferase, EC 2.1.1.45
   dUMP + 5-10-Methylenetetrahydrofolate => dTMP + Dihydrofolate  (cyrosol)

13. ATP:thymidine 5'-phosphotransferase, EC 2.7.1.21
   ATP + Thymidine <=> ADP + dTMP  (cyrosol)

14. Thymidylate 5'-phosphohydrolase, EC 3.1.3.35
   H2O + dTMP => H+ + Phosphate + Thymidine  (cyrosol)

15. ATP:dTMP phosphotransferase, EC 2.7.4.12
   ATP + dTMP => ADP + dTDP  (cyrosol)
   Genes: unknown gene

16. ATP:nucleoside-diphosphate phosphatransferase, EC 2.7.4.6
   ATP + dTDP <=> ADP + TTP  (cyrosol)

17. 5'-nucleotidase (dUMP), EC 3.1.3.5
   H2O + dUMP => H+ + Phosphate + Deoxyuridine  (cyrosol)

18. deoxyuridine:orthophosphate 2-deoxy-D-ribosyltransferase, EC 2.4.2.1
   H+ + Phosphate + Deoxyuridine <=> deoxyribose-1-phosphate + Uracil  (cyrosol)

19. UMP:pyrophosphate phosphoribosyltransferase, EC 2.4.2.9
   PPi + UMP <=> PRPP + Uracil  (cyrosol)

20. Uracil hydro-lyase (adding D-ribose 5-phosphate), EC 4.2.1.70
   ribose-5-phosphate + Uracil => H2O + Pseudouridine 5'-phosphate  (cyrosol)

21. Orotidine-5'-phosphate:pyrophosphate phosphoribosyltransferase, EC 2.4.2.10
   PRPP + Orotate => PPi + Orotidylic acid  (cyrosol)

22. Orotidine-5'-phosphate carboxy-lyase, EC 4.1.1.23
   H+ + Orotidylic acid => CO2 + UMP  (cyrosol)

23. Uridine 5'-monophosphate phosphohydrolase, EC 3.1.3.5
   H2O + UMP => H+ + Phosphate + Uridine  (cyrosol)

24. Cytidine aminohydrolase, EC 3.5.4.5
   H+ + H2O + Cytidine <=> NH3 + Uridine  (cyrosol)

25. ITP:uridine 5'-phosphotransferase, EC 2.7.1.48
   Uridine + ITP <=> UMP + IDP  (cyrosol)

26. ITP:cytidine 5'-phosphotransferase, EC 2.7.1.48
   Cytidine + ITP <=> CMP + IDP  (cyrosol)

27. ATP:uridine 5'-phosphotransferase, EC 2.7.1.48
   ATP + Uridine <=> ADP + UMP  (cyrosol)

28. GTP:uridine 5'-phosphotransferase, EC 2.7.1.48
   GTP + Uridine <=> GDP + UMP  (cyrosol)

29. 2'-Deoxycytidine diphosphate:oxidized-thioredoxin 2'-oxidoreductase, EC 1.17.4.1
   trdrd + CDP => trdox + H2O + dCDP  (cyrosol)

30. ATP:CMP phosphotransferase, EC 2.7.4.14
   ATP + dCMP <=> ADP + dCDP  (cyrosol)

31. 2'-Deoxyuridine 5'-diphosphate:oxidized-thioredoxin, EC 1.17.4.1
   trdrd + UDP => trdox + H2O + dUDP  (cyrosol)

32. UTP:cytidine 5'-phosphotransferase, EC 2.7.1.48
   Cytidine + UTP <=> CMP + UDP  (cyrosol)

33. UTP:ammonia ligase(ADP-forming), EC 6.3.4.2
   ATP + H2O + L-Glutamine + UTP => 2 H+ + ADP + Phosphate + L-Glutamate + CTP  (cyrosol)

34. (S)-Dihydroorotate:oxygen oxidoreductase, EC 1.3.3.1
   O2 + S-Dihydroorotate => H2O2 + Orotate  (cyrosol)

35. Cytidine-5'-monophosphate phosphohydrolase, EC 3.1.3.5
   H2O + CMP => H+ + Cytidine + Phosphate  (cyrosol)

36. GTP:cytidine 5'-phosphotransferase, EC 2.7.1.-
   Cytidine + GTP <=> CMP + GDP  (cyrosol)

37. ATP:cytidine 5'-phosphotransferase, EC 2.7.1.-
   ATP + Cytidine <=> ADP + CMP  (cyrosol)

38. ATP:CMP phosphotransferase, EC 2.7.4.14
   ATP + CMP <=> ADP + CDP  (cyrosol)

39. 2',3'-Cyclic UMP 3'-nucleotidohydrolase, EC 3.1.4.16
   H2O + 2',3'-Cyclic UMP => 3'-UMP  (cyrosol)

40. 2'-Deoxycytidine 5'-monophosphate phosphohydrolase, EC 3.1.3.-
   H2O + dCMP => H+ + Phosphate + Deoxycytidine  (cyrosol)

41. Deoxycytidine aminohydrolase, EC 3.5.4.14
   H+ + H2O + Deoxycytidine => NH3 + Deoxyuridine  (cyrosol)

42. (S)-Dihydroorotate amidohydrolase, EC 3.5.2.3
   H2O + S-Dihydroorotate <=> H+ + N-Carbamoyl-L-aspartate  (cyrosol)

43. Carbon-dioxide:L-glutamine amido-ligase (ADP-forming,, EC 6.3.5.5
   2 ATP + H2O + H2CO3 + L-Glutamine => H+ + 2 ADP + Phosphate + L-Glutamate + Carbamoylphosphate  (cyrosol)

44. Carbamoyl-phosphate:L-aspartate carbamoyltransferase, EC 2.1.3.2
   L-Aspartate + Carbamoylphosphate => 2 H+ + Phosphate + N-Carbamoyl-L-aspartate  (cyrosol)

45. dCMP aminohydrolase, EC 3.5.4.12
   H+ + H2O + dCMP => NH3 + dUMP  (cyrosol)

Subsystem: Pyrimidine metabolism